One subsystem of Sporosarcina_sp_MAG_01_testmultiplegenomes (TheMEMOLab/SalmonMicrobialGenomeAtlas_SMGA), a genome-scale metabolic model of an organism or community that the file does not name: 5 reactions and 5 genes.
The model file names no subsystems; reactions are grouped by the subsystem or pathway that their identifiers have in BiGG, VMH, KEGG or MetaCyc, so a group may be only a fragment of its pathway.

1. adenylyl molybdopterin molybdate molybdate transferase AMP forming, EC 2.10.1.1
   H+ + Molybdate + 5'-O-{[({[(5aR,8R,9aR)-2-amino-4-oxo-6-sulfanyl-7-sulfido-3,5,5a,8,9a,10-hexahydro-4H-pyrano[3,2-g]pteridin-8-yl]methoxy}phosphinato)oxy]phosphinato}adenosine -> H2O + AMP + Mo-molybdopterin  (cytosol)
   Genes: Sporosarcina_sp._MAG_01__testmultiplegenomes.RAST.CDS.230

2. adenylyltransferase and sulfurtransferase MOCS3, EC 2.7.7.80
   Diphosphate + Carboxyadenylated-MPT-synthases -> ATP + cpd27484  (cytosol)
   Genes: Sporosarcina_sp._MAG_01__testmultiplegenomes.RAST.CDS.227

3. thiocarboxylated molybdopterin synthase cyclic pyranopterin monophosphate sulfurtransferase, EC 2.8.1.12
   2 cpd27484 + M02488 -> H2O + 8-amino-2,12,12-trihydroxy-4,4a,5a,6,9,10,11,11a,12,12a-decahydro-[1,3,2]dioxaphosphinino[4',5':5,6]pyrano[3,2-g]pteridine 2-oxide + 2 Thiocarboxylated-MPT-synthases  (cytosol)
   Genes: Sporosarcina_sp._MAG_01__testmultiplegenomes.RAST.CDS.232

4. R_rxn45996, EC 4.6.1.17
   H2O + (8S)-3',8-cyclo-7,8-dihydroguanosine 5'-triphosphate <-> Diphosphate + 8-amino-2,12,12-trihydroxy-4,4a,5a,6,9,10,11,11a,12,12a-decahydro-[1,3,2]dioxaphosphinino[4',5':5,6]pyrano[3,2-g]pteridine 2-oxide  (cytosol)
   Genes: Sporosarcina_sp._MAG_01__testmultiplegenomes.RAST.CDS.229

5. R_rxn45425, EC 4.1.99.22
   S-Adenosyl-L-methionine + GTP + A(H2) <-> H+ + L-Methionine + 5'-Deoxyadenosine + an oxidized electron carrier + (8S)-3',8-cyclo-7,8-dihydroguanosine 5'-triphosphate  (cytosol)
   Genes: Sporosarcina_sp._MAG_01__testmultiplegenomes.RAST.CDS.235

Subsystem: molybdenum cofactor biosynthesis